One subsystem of 33010.11 (emmamglass/PATHGENN), a genome-scale metabolic model of Cutibacterium avidum: 10 reactions and 14 genes.
The model file names no subsystems; reactions are grouped by the subsystem or pathway that their identifiers have in BiGG, VMH, KEGG or MetaCyc, so a group may be only a fragment of its pathway.
Gene identifiers with a prefix, such as pra:PALO_06615, appear to be sequence matches in KEGG and can belong to other species.

reaction | equation | compartment | EC | gene rule | PMID
'malic' enzyme | L-Malate + NAD ⇌ NADH + CO2 + Pyruvate | cytosol | 1.1.1.38, 1.1.1.39 | pra:PALO_06615 or bsol:FSW04_19880 or pra:PALO_09000 | -
Ppdk | ATP + Phosphate + Pyruvate → PPi + AMP + Phosphoenolpyruvate + 2 H+ | cytosol | 2.7.9.1 | pra:PALO_00745 | -
Phosphoenolpyruvate Carboxykinase (Pyrophosphate) | PPi + Oxaloacetate ⇌ Phosphate + CO2 + Phosphoenolpyruvate | cytosol | 4.1.1.38 | pra:PALO_10610 | -
NTP:pyruvate O2-phosphotransferase | NTP + Pyruvate ⇌ NDP + Phosphoenolpyruvate + H+ | cytosol | 2.7.1.40 | pra:PALO_06975 | -
Pyruvate:Ubiquinone Oxidoreductase | Ferricytochrome b1 + H2O + Pyruvate ⇌ Ferrocytochrome b1 + Acetate + CO2 + 2 H+ | cytosol | 1.2.5.1 | pra:PALO_03585 | -
ATP:acetate adenylyltransferase | ATP + Acetate → Acetyl adenylate + PPi | cytosol | 6.2.1.1 | acij:JS278_01937 or aji:C0Z10_07930 | -
Acetyl Adenylate:Coa Acetyltransferase | CoA + Acetyl adenylate ⇌ AMP + Acetyl-CoA + H+ | cytosol | 6.2.1.1 | acij:JS278_01937 or aji:C0Z10_07930 | -
Acetyl-CoA hydrolase | H2O + Acetyl-CoA → CoA + Acetate + H+ | cytosol | 3.1.2.1 | rle:pRL90030 | -
D-Lactate Dehydrogenase | NAD + D-Lactate ⇌ NADH + Pyruvate + H+ | cytosol | 1.1.1.28 | xve:BJD12_16795 | -
Glyoxalase Ii | (R)-S-Lactoylglutathione + H2O ⇌ GSH + D-Lactate + H+ | cytosol | 3.1.2.6 | aeq:AEQU_1523 or carc:NY10_1788 or pra:PALO_05130 | -

Genes: pra:PALO_06615, bsol:FSW04_19880, pra:PALO_09000, aeq:AEQU_1523, carc:NY10_1788, pra:PALO_05130, pra:PALO_00745, pra:PALO_10610, pra:PALO_06975, pra:PALO_03585, acij:JS278_01937, aji:C0Z10_07930, rle:pRL90030, xve:BJD12_16795

Subsystem: Pyruvate metabolism